lane122s000532_bin.1.p (franciscozorrilla/soil_auxo): Anaplerotic Reactions
Organism: an organism or community that the file does not name
7 reactions and 9 genes.
The model file names no subsystems; reactions are grouped by the subsystem or pathway that their identifiers have in BiGG, VMH, KEGG or MetaCyc, so a group may be only a fragment of its pathway.

reaction | equation | compartment | EC | gene rule | PMID
ICL: Isocitrate lyase | Isocitrate → Glyoxylate + Succinate | cytosol | 4.1.3.1 | NODE_2_length_1413223_cov_135_813849_258 | -
MALS: Malate synthase | Acetyl-CoA + Glyoxylate + H2O → CoA + H+ + L-Malate | cytosol | 2.3.3.9 | NODE_2_length_1413223_cov_135_813849_257 | -
ME1: Malic enzyme (NAD) | L-Malate + NAD+ → CO2 + NADH + Pyruvate | cytosol | 1.1.1.38, 1.1.1.39 | NODE_2_length_1413223_cov_135_813849_874 or NODE_6_length_208685_cov_157_271931_39 | -
ME2: Malic enzyme (NADP) | L-Malate + NADP+ → CO2 + NADPH + Pyruvate | cytosol | 1.1.1.40 | NODE_1_length_1542392_cov_147_430823_305 or NODE_6_length_208685_cov_157_271931_39 | -
PPA: Inorganic diphosphatase | H2O + Diphosphate → H+ + 2 Phosphate | cytosol | 3.6.1.1 | NODE_1_length_1542392_cov_147_430823_299 or NODE_1_length_1542392_cov_147_430823_892 or NODE_3_length_604838_cov_116_876490_351 | -
PPA2: Inorganic triphosphatase | H2O + Inorganic triphosphate → H+ + Phosphate + Diphosphate | cytosol | 3.6.1.25 | NODE_1_length_1542392_cov_147_430823_892 | -
PPCK: Phosphoenolpyruvate carboxykinase | ATP + Oxaloacetate → ADP + CO2 + Phosphoenolpyruvate | cytosol | 4.1.1.49 | NODE_1_length_1542392_cov_147_430823_141 | -

Genes: NODE_2_length_1413223_cov_135_813849_258, NODE_2_length_1413223_cov_135_813849_257, NODE_2_length_1413223_cov_135_813849_874, NODE_6_length_208685_cov_157_271931_39, NODE_1_length_1542392_cov_147_430823_305, NODE_1_length_1542392_cov_147_430823_299, NODE_1_length_1542392_cov_147_430823_892, NODE_3_length_604838_cov_116_876490_351, NODE_1_length_1542392_cov_147_430823_141